Pyruvate metabolism in Streptococcus sobrinus TCI 13
Subsystem of AGORA2 Streptococcus sobrinus TCI 13, a genome-scale metabolic model of Streptococcus sobrinus TCI 13, version 2.01. It holds 13 reactions and 15 genes.

- Acetaldehyde + CoA + NAD+ <=> Acetyl-CoA + H+ + NADH in the cytosol. acetaldehyde dehydrogenase (acetylating) (EC 1.2.1.10), encoded by IYW_RS0108130. MetaNetX MNXR353.
- Acetyl-CoA + Carboxybiotin-carboxyl-carrier protein => Holocarboxylase (biotin covalent bound to Lys residue of apoC) + Malonyl-CoA in the cytosol. Acetyl-CoA:carbon-dioxide ligase (ADP-forming) (EC 6.4.1.2), encoded by IYW_RS0103560 and IYW_RS0103555. MetaNetX MNXR48676.
- Acetyl-CoA + phosphate <=> Acetyl phosphate + CoA in the cytosol. phosphotransacetylase (EC 2.3.1.8), encoded by IYW_RS0107570. MetaNetX MNXR4502.
- Acetate + ATP <=> Acetyl phosphate + ADP in the cytosol. acetate kinase (EC 2.7.2.1), no gene assigned. MetaNetX MNXR390.
- D-Glyceraldehyde + H+ + NADH <=> Glycerol + NAD+ in the cytosol. alcohol dehydrogenase (glycerol) (EC 1.1.1.1), encoded by IYW_RS0108130 or IYW_RS0109945. MetaNetX MNXR68334.
- 2 Ferricytochrome c + L-lactate => 2 Ferrocytochrome C + 2 H+ + Pyruvate in the cytosol. L-Lactate dehydrogenase, irreversible, encoded by IYW_RS0101470 or IYW_RS0107545.
- CoA + Pyruvate => Acetyl-CoA + Formate in the cytosol. pyruvate formate lyase (EC 2.3.1.54), encoded by IYW_RS0109310 or IYW_RS0109425. MetaNetX MNXR4175.
- L-lactate + Ubiquinone-8 => Pyruvate + Ubiquinol-8 in the cytosol. L-Lactate dehydrogenase (ubiquinone) (EC 1.1.2.3), encoded by IYW_RS0107545 or IYW_RS0101470. MetaNetX MNXR55668.
- L-lactate + Menaquinone 8 => Menaquinol 8 + Pyruvate in the cytosol. L-Lactate dehydrogenase (menaquinone) (EC 1.1.2.3), encoded by IYW_RS0101470 or IYW_RS0107545. MetaNetX MNXR69304.
- H+ + Oxaloacetate + phosphate <=> CO2 + H2O + Phosphoenolpyruvate in the cytosol. phosphoenolpyruvate carboxylase, reversible (EC 4.1.1.31), encoded by IYW_RS0109180. MetaNetX MNXR4381.
- glycerone + Phosphoenolpyruvate => Dihydroxyacetone phosphate + Pyruvate in the cytosol. Dihydroxyacetone phosphotransferase (EC 2.7.1.121), encoded by IYW_RS0107710 or IYW_RS0107710 or IYW_RS0107705 or IYW_RS0107700. MetaNetX MNXR1539.
- H2O + (R)-S-lactoylglutathionate(1-) => Reduced glutathione + H+ + D-lactate in the cytosol. Hydroxyacylglutathione Hydrolase (EC 3.1.2.6), encoded by IYW_RS0108185. Rhea 25248; KEGG R01736; MetaNetX MNXR100353.
- Reduced glutathione + methylglyoxal => (R)-S-lactoylglutathionate(1-) in the cytosol. Lactoylglutathione Lyase (EC 4.4.1.5), encoded by IYW_RS0105275. Rhea 19072; KEGG R02530; MetaNetX MNXR100355.